LF82 (PaulineGHG/aucomana): L-proline biosynthesis I
Organism: an organism or community that the file does not name
4 reactions and 3 genes.

reaction | equation | compartment | EC | gene rule | PMID
GLUTKIN-RXN: glutamate 5-kinase | L-glutamate + ATP => γ-L-glutamyl 5-phosphate + ADP | cytosol | - | LF82_1727 | -
GLUTSEMIALDEHYDROG-RXN: Gamma-glutamyl phosphate reductase | γ-L-glutamyl 5-phosphate + NADPH + H+ => NADP+ + L-glutamate-5-semialdehyde + phosphate | cytosol | - | LF82_1726 | -
SPONTPRO-RXN: L-glutamate 5-semialdehyde dehydratase (spontaneous) | H+ + H2O + (S)-1-pyrroline-5-carboxylate <=> L-glutamate-5-semialdehyde | cytosol | - | - | -
PYRROLINECARBREDUCT-RXN: Pyrroline-5-carboxylate reductase | (S)-1-pyrroline-5-carboxylate + NAD(P)H + 2 H+ => L-proline + NAD(P)+ | cytosol | - | LF82_1728 | -